A KEGG organism pathway
Organism: Escherichia coli K-12 C3026 (Prokaryotes > Bacteria > Enterobacteria > Escherichia)
The steps and any description are KEGG's general ones. This genome's genes are matched to them by orthology.

## Genes
* mraY (C3026_00340): phospho-N-acetylmuramoyl-pentapeptide-transferase [K01000; EC 2.7.8.13]
* C3026_07005: alanine racemase [K01775; EC 5.1.1.1]
* alr (C3026_21900): alanine racemase [K01775; EC 5.1.1.1]
* ddl (C3026_00365): D-alanine--D-alanine ligase [K01921; EC 6.3.2.4]
* C3026_01840: D-alanine--D-alanine ligase A [K01921; EC 6.3.2.4]
* murF (C3026_00335): UDP-N-acetylmuramoyl-tripeptide--D-alanyl-D-alanine ligase [K01929; EC 6.3.2.10]
* murG (C3026_00355): UDP-N-acetylglucosamine--N-acetylmuramyl-(pentapeptide) pyrophosphoryl-undecaprenol N-acetylglucosamine transferase [K02563; EC 2.4.1.227]
* C3026_08620: D-alanyl-D-alanine dipeptidase [K08641; EC 3.4.13.22]

Name of this pathway: Vancomycin resistance - Escherichia coli K-12 C3026
KEGG pathway ecoc01502
Class: Human Diseases > Drug resistance: antimicrobial

Vancomycin (VCM) is a glycopeptide antibiotic agent that inhibits the synthesis of peptidolgycan in the production of bacterial cell walls. It is active in most Gram-positive bacteria and acts by binding to the D-Ala-D-Ala C-terminus of pentapeptide, thus blocking the addition of subunits to the peptidoglycan backbone. The resistance to VCM was first described among enterococci in the late 1980s in Europe. Subsequently, vancomycin-resistant enteococci (VRE) have been observed in many countries. The genes encoding resistance are carried on plasmids that can tranfer themselves from cell to cell and on tranponsons that can jump from plamids to the chromosome. Up to now, at least six resistance operon types are characterized, namely VanA, VanB, VanC, VanD, VanE and VanG. The VanA and VanB operons are detected on plasmids or in the chromosome, whereas the rest are found in the chromosome. In addition, Streptomyces, which is non-pathogenic, non-glycopeptide-producing actinomycete, also shows high-level resistance to VCM. In Streptomyces, novel genes (vanK and vanJ) are characterized with no counterparts found in the resistance clusters of pathogenic bacteria. The expression of vancomycin resistance pathway is induced by the VanS-VanR two component system, and D-Ala-D-Lac or D-Ala-D-Ser dipsipeptides are formed in place of D-Ala-D-Ala dipeptide. Thus, VCM cannot bind to pentadepsipeptide[D-Lac] or pentadepsipeptide[D-Ser]. The D-Ala-D-Lac variation shows high levels of resistance to VCM, especially in VanA type, wheras the D-Ala-D-Ser variation shows low levels of resistance. The modified pepidoglycan can interact with cross-linking enzymes (PBPs), thus cell wall is successfully formed.
